One subsystem of Bacteroides sp. 3_1_19 (cgj-tang/MAMBO_MCMC_run), a genome-scale metabolic model of Bacteroides sp.: 15 reactions and 19 genes.
The model file names no subsystems; reactions are grouped by the subsystem or pathway that their identifiers have in BiGG, VMH, KEGG or MetaCyc, so a group may be only a fragment of its pathway.

reaction | equation | compartment | EC | gene rule | PMID
2-Deoxy-D-ribose-5-phosphate acetaldehyde-lyase | 2-deoxy-D-ribose 5-phosphate(2-) <-> acetaldehyde + Glyceraldehyde 3-phosphate | cytosol | 4.1.2.4 | 0000000.0.peg.841 [g265] | -
2-dehydro-3-deoxy-D-gluconate-6-phosphate | 2-Dehydro-3-deoxy-D-gluconate 6-phosphate <-> Glyceraldehyde 3-phosphate + pyruvate | cytosol | 4.1.2.14 | 469592.4.peg.97 [g276] | -
transaldolase | Glyceraldehyde 3-phosphate + Sedoheptulose 7-phosphate <-> D-Erythrose 4-phosphate + D-Fructose 6-phosphate | cytosol | 2.2.1.2 | 469592.4.peg.856 [g673] | -
Sedoheptulose 1,7-bisphosphate D-glyceraldehyde-3-phosphate-lyase | Sedoheptulose 1,7-bisphosphate <-> Dihydroxyacetone phosphate + D-Erythrose 4-phosphate | cytosol | 4.1.2.13 | 0000000.0.peg.2360 [g296] or 0000000.0.peg.2646 [g297] or 0000000.0.peg.388 [g298] | -
transketolase | D-Erythrose 4-phosphate + D-xylulose 5-phosphate(2-) <-> D-Fructose 6-phosphate + Glyceraldehyde 3-phosphate | cytosol | 2.2.1.1 | 469592.4.peg.1282 [g696] | -
transketolase | alpha-D-Ribose 5-phosphate + D-xylulose 5-phosphate(2-) <-> Glyceraldehyde 3-phosphate + Sedoheptulose 7-phosphate | cytosol | 2.2.1.1 | 469592.4.peg.1282 [g696] | -
ATPSedoheptulose 7-phosphate 1-phosphotransferase | ATP + Sedoheptulose 7-phosphate -> ADP + H+ + Sedoheptulose 1,7-bisphosphate | cytosol | 2.7.1.11 | 0000000.0.peg.384 [g556] or 0000000.0.peg.3991 [g557] or 0000000.0.peg.636 [g558] | -
D-Glucono-1,5-lactone lactonohydrolase | Gluconolactone + H2O <-> D-gluconate + H+ | cytosol | 3.1.1.17 | 469592.4.peg.213 [g316] | -
glucose 6-phosphate dehydrogenase | D-Glucose 6-phosphate + NADP+ <-> 6-phospho-D-glucono-1,5-lactone + H+ + NADPH | cytosol | 1.1.1.49 | 469592.4.peg.1455 [g324] | -
beta-D-Glucose-6-phosphateNADP+ 1-oxoreductase | beta-D-glucose 6-phosphate + NADP+ <-> 6-phospho-D-glucono-1,5-lactone + H+ + NADPH | cytosol | 1.1.1.49 | 469592.4.peg.1455 [g324] | -
6-phosphogluconolactonase | 6-phospho-D-glucono-1,5-lactone + H2O -> 6-Phospho-D-gluconate + H+ | cytosol | 3.1.1.31 | 469592.4.peg.1456 [g569] | -
phosphogluconate dehydrogenase | 6-Phospho-D-gluconate + NADP+ -> CO2 + NADPH + D-ribulose 5-phosphate(2-) | cytosol | 1.1.1.44 | 469592.4.peg.1454 [g377] | -
ribulose 5-phosphate 3-epimerase | D-ribulose 5-phosphate(2-) <-> D-xylulose 5-phosphate(2-) | cytosol | 5.1.3.1 | 0000000.0.peg.1254 [g641] | -
ribose-5-phosphate isomerase | alpha-D-Ribose 5-phosphate <-> D-ribulose 5-phosphate(2-) | cytosol | 5.3.1.6 | 469592.4.peg.1281 [g642] or 469592.4.peg.2172 [g643] | -
alpha-D-Glucose 6-phosphate ketol-isomerase | D-Glucose 6-phosphate <-> beta-D-glucose 6-phosphate | cytosol | 5.3.1.9 | 0000000.0.peg.160 [g327] or 0000000.0.peg.3430 [g328] | -

Subsystem: Pentose phosphate pathway